Metabolic pathways - Escherichia coli O18:K1 PMV-1 (ExPEC) (part 9 of 10)
KEGG pathway ecoi01100
Organism: Escherichia coli O18:K1 PMV-1 (ExPEC) (Prokaryotes > Bacteria > Enterobacteria > Escherichia)
Genes are placed on KEGG's reference pathway by orthology. The organism may not use every step.

Further reactions:
- (S)-4-Hydroxymandelonitrile <=> Dhurrin. Dhurrin + H2O <=> (S)-4-Hydroxymandelonitrile + beta-D-Glucose (R10035, EC 3.2.1.21). Catalysed by beta-glucosidase: bglX.
- 3-Dehydrosphinganine <=> Oxidized ceramide. 3-Dehydrosphinganine + Acyl-CoA <=> Oxidized ceramide + CoA (R13552, EC 2.3.1.-). Catalysed by bacterial ceramide synthase: ECOPMV1_03279.
- Galactosylceramide <=> Sulfatide. Sulfatide + H2O <=> Galactosylceramide + Sulfate (R04856, EC 3.1.6.1). Catalysed by arylsulfatase: atsA_1 (ECOPMV1_00018), atsA_2 (ECOPMV1_04135).
- Reduced FMN <=> FMN. Reduced FMN + NADP+ <=> FMN + NADPH + H+ (R05706, EC 1.5.1.38). Catalysed by FMN reductase: ssuE.
- Reduced FMN <=> Prenylated FMNH2. Dimethylallyl phosphate + Reduced FMN <=> Prenylated FMNH2 + Orthophosphate (R11225, EC 2.5.1.129). Catalysed by flavin prenyltransferase: pad1.
- L-Ribulose 5-phosphate <=> L-Ribulose. ATP + L-Ribulose <=> ADP + L-Ribulose 5-phosphate (R02439, EC 2.7.1.16). Catalysed by L-ribulokinase: araB.
- S-(Hydroxymethyl)glutathione <=> S-Formylglutathione. S-(Hydroxymethyl)glutathione + NAD+ <=> S-Formylglutathione + NADH + H+ (R06983, EC 1.1.1.284). Catalysed by S-(hydroxymethyl)glutathione dehydrogenase / alcohol dehydrogenase: frmA.
- S-Formylglutathione <=> Formate. S-Formylglutathione + H2O <=> Formate + Glutathione (R00527, EC 3.1.2.12). Catalysed by S-formylglutathione hydrolase: frmB (ECOPMV1_00349), yeiG (ECOPMV1_02315).
- Trimethylamine <=> Trimethylamine N-oxide. Trimethylamine + 2 Ferricytochrome c + H2O <=> Trimethylamine N-oxide + 2 Ferrocytochrome c + 2 H+ (R02560, EC 1.7.2.3). Catalysed by trimethylamine-N-oxide reductase (cytochrome c): torA (ECOPMV1_01019); trimethylamine-N-oxide reductase (cytochrome c): torZ_1 (ECOPMV1_01965).
- Molybdoenzyme molybdenum cofactor <=> Guanylyl molybdenum cofactor. Molybdoenzyme molybdenum cofactor + GTP <=> Guanylyl molybdenum cofactor + Diphosphate (R11581, EC 2.7.7.77). Catalysed by molybdenum cofactor guanylyltransferase: mobA (ECOPMV1_04216).
- Molybdoenzyme molybdenum cofactor <=> Cytidylyl molybdenum cofactor. Molybdoenzyme molybdenum cofactor + CTP <=> Cytidylyl molybdenum cofactor + Diphosphate (R11582, EC 2.7.7.76). Catalysed by molybdenum cofactor cytidylyltransferase: ECOPMV1_03149.
- Ureidoacrylate <=> Aminoacrylate. Ureidoacrylate + H2O <=> Aminoacrylate + Carbamate (R09980, EC 3.5.1.110). Catalysed by ureidoacrylate peracid hydrolase: rutB_1.
- 5-Oxoproline <=> L-Glutamate. ATP + 5-Oxoproline + 2 H2O <=> ADP + Orthophosphate + L-Glutamate (R00251, EC 3.5.2.9). Catalysed by 5-oxoprolinase (ATP-hydrolysing) subunit A: ybgL (ECOPMV1_00719); 5-oxoprolinase (ATP-hydrolysing) subunit B: kipI (ECOPMV1_00717); 5-oxoprolinase (ATP-hydrolysing) subunit C: ECOPMV1_00718.
- Propanoate <=> Propanoyl-CoA. ATP + Propanoate + CoA <=> AMP + Diphosphate + Propanoyl-CoA (R00925, EC 6.2.1.1, 6.2.1.17). Catalysed by acetyl-CoA synthetase: acs; propionyl-CoA synthetase: acsA (ECOPMV1_00341).
- Propanoate <=> Propanoyl-CoA. Acetyl-CoA + Propanoate <=> Acetate + Propanoyl-CoA (R00928, EC 2.8.3.1). Catalysed by propionate CoA-transferase: ctfB, ctfA.
- Propanoate <=> Propanoyl phosphate. ATP + Propanoate <=> ADP + Propanoyl phosphate (R01353, EC 2.7.2.1, 2.7.2.15). Catalysed by acetate kinase: ackA; propionate kinase: tdcD (ECOPMV1_03429).
- D-Galactosamine 6-phosphate <=> D-Tagatose 6-phosphate. D-Galactosamine 6-phosphate + H2O <=> D-Tagatose 6-phosphate + Ammonia (R08365, EC 3.5.99.-). Catalysed by D-galactosamine 6-phosphate deaminase/isomerase: agaS_1 (ECOPMV1_01059), agaS_2 (ECOPMV1_03447).
- D-Tagatose 6-phosphate <=> D-Tagatose 1,6-bisphosphate. D-Tagatose 6-phosphate + ATP <=> D-Tagatose 1,6-bisphosphate + ADP (R03236, EC 2.7.1.11). Catalysed by 6-phosphofructokinase 1: pfkA; 6-phosphofructokinase 2: pfkB.
- D-Tagatose 1,6-bisphosphate <=> D-Glyceraldehyde 3-phosphate. D-Tagatose 1,6-bisphosphate <=> Glycerone phosphate + D-Glyceraldehyde 3-phosphate (R01069, EC 4.1.2.40). Catalysed by tagatose 1,6-diphosphate aldolase GatY/KbaY: gatY_1 (ECOPMV1_02254), kbaY_2 (ECOPMV1_03448), gatY_2 (ECOPMV1_03564), kbaY_3 (ECOPMV1_03810); D-tagatose-1,6-bisphosphate aldolase subunit GatZ/KbaZ: gatZ (ECOPMV1_02253), kbaZ (ECOPMV1_03441).
- D-Tagatose 6-phosphate <=> D-Tagatose 1,6-bisphosphate. CTP + D-Tagatose 6-phosphate <=> CDP + D-Tagatose 1,6-bisphosphate (R03237, EC 2.7.1.11). Catalysed by 6-phosphofructokinase 1: pfkA; 6-phosphofructokinase 2: pfkB.
- D-Tagatose 6-phosphate <=> D-Tagatose 1,6-bisphosphate. UTP + D-Tagatose 6-phosphate <=> UDP + D-Tagatose 1,6-bisphosphate (R03238, EC 2.7.1.11). Catalysed by 6-phosphofructokinase 1: pfkA; 6-phosphofructokinase 2: pfkB.
- D-Tagatose 6-phosphate <=> D-Tagatose 1,6-bisphosphate. ITP + D-Tagatose 6-phosphate <=> IDP + D-Tagatose 1,6-bisphosphate (R03239, EC 2.7.1.11). Catalysed by 6-phosphofructokinase 1: pfkA; 6-phosphofructokinase 2: pfkB.
- myo-Inositol 4-phosphate <=> myo-Inositol. myo-Inositol 4-phosphate + H2O <=> myo-Inositol + Orthophosphate (R01186, EC 3.1.3.25). Catalysed by myo-inositol-1(or 4)-monophosphatase: suhB.
- Glycerone <=> Glycerone phosphate. Phosphoenolpyruvate + Glycerone <=> Pyruvate + Glycerone phosphate (R01012, EC 2.7.1.121). Catalysed by phosphoenolpyruvate---glycerone phosphotransferase subunit DhaK: dhaK_1 (ECOPMV1_01329), dhaK_2 (ECOPMV1_04774); phosphoenolpyruvate---glycerone phosphotransferase subunit DhaL: dhaL_1 (ECOPMV1_01328), dhaL_2 (ECOPMV1_04773); phosphoenolpyruvate---glycerone phosphotransferase subunit DhaM: dhaM (ECOPMV1_01327).
- Glycerone <=> Glycerol. Glycerol + NAD+ <=> Glycerone + NADH + H+ (R01034, EC 1.1.1.6). Catalysed by glycerol dehydrogenase: gldA_2 (ECOPMV1_04349), dhaD (ECOPMV1_04775).
- 4-Aminobutyraldehyde <=> 4-Aminobutanoate. 4-Aminobutyraldehyde + NAD+ + H2O <=> 4-Aminobutanoate + NADH + H+ (R02549, EC 1.2.1.19). Catalysed by aminobutyraldehyde dehydrogenase: prr.
- Putrescine <=> N-Acetylputrescine. Acetyl-CoA + Putrescine <=> CoA + N-Acetylputrescine (R01154, EC 2.3.1.57). Catalysed by diamine N-acetyltransferase: speG (ECOPMV1_01679).
- Putrescine <=> 4-Aminobutyraldehyde. Putrescine + 2-Oxoglutarate <=> 4-Aminobutyraldehyde + L-Glutamate (R01155, EC 2.6.1.82). Catalysed by putrescine aminotransferase: patA.
- 3,4-Dihydroxymandelaldehyde <=> 3,4-Dihydroxyphenylethyleneglycol. 3,4-Dihydroxyphenylethyleneglycol + NAD+ <=> 3,4-Dihydroxymandelaldehyde + NADH + H+ (R04880, EC 1.1.1.1). Catalysed by S-(hydroxymethyl)glutathione dehydrogenase / alcohol dehydrogenase: frmA; acetaldehyde dehydrogenase / alcohol dehydrogenase: adhE_1; alcohol dehydrogenase, propanol-preferring: adhP; alcohol dehydrogenase: adhB (ECOPMV1_03925).
- Creatinine <=> N-Methylhydantoin. Creatinine + H2O <=> N-Methylhydantoin + Ammonia (R02922, EC 3.5.4.21). Catalysed by cytosine/creatinine deaminase: codA.
- L-Glutamate 5-semialdehyde <=> L-Glutamate. L-Glutamate 5-semialdehyde + NAD+ + H2O <=> L-Glutamate + NADH + H+ (R00245, EC 1.2.1.88). Catalysed by RHH-type transcriptional regulator, proline utilization regulon repressor / proline dehydrogenase / delta 1-pyrroline-5-carboxylate dehydrogenase: putA.
- 3'-Phosphoadenylyl sulfate <=> Adenylyl sulfate. 3'-Phosphoadenylyl sulfate + H2O <=> Adenylyl sulfate + Orthophosphate (R00508, EC 3.1.3.7). Catalysed by 3'(2'), 5'-bisphosphate nucleotidase: cysQ (ECOPMV1_04686).
- D-Tagatose <=> D-Tagatose 6-phosphate. ATP + D-Tagatose <=> ADP + D-Tagatose 6-phosphate (R02927, EC 2.7.1.101). Catalysed by tagatose kinase: iolC_2 (ECOPMV1_03560), iolC_3 (ECOPMV1_03566).
- Galactitol <=> Galactitol 1-phosphate. Galactitol + Protein N(pi)-phospho-L-histidine <=> Galactitol 1-phosphate + Protein histidine (R05570, EC 2.7.1.200). Catalysed by galactitol PTS system EIIA component: ECOPMV1_02252, ECOPMV1_03805; galactitol PTS system EIIB component: gatB_1 (ECOPMV1_02251), gatB_2 (ECOPMV1_03806); galactitol PTS system EIIC component: gatC_1 (ECOPMV1_02250), gatC_2 (ECOPMV1_03807).
- Galactitol 1-phosphate <=> D-Tagatose 6-phosphate. Galactitol 1-phosphate + NAD+ <=> D-Tagatose 6-phosphate + NADH + H+ (R05571, EC 1.1.1.251). Catalysed by galactitol-1-phosphate 5-dehydrogenase: tdh_3 (ECOPMV1_02249).
- D-Galactose <=> D-Tagatose (R13545, EC 5.3.1.4). Catalysed by L-arabinose isomerase: araA.
- Lactose <=> alpha-D-Glucose + D-Galactose. Lactose + H2O <=> alpha-D-Glucose + D-Galactose (R01678, EC 3.2.1.23). Catalysed by beta-galactosidase: lacZ (ECOPMV1_00346); evolved beta-galactosidase subunit alpha: ebgA (ECOPMV1_03394); evolved beta-galactosidase subunit beta: ebgC (ECOPMV1_03395).
- Raffinose <=> Sucrose. Raffinose + H2O <=> D-Galactose + Sucrose (R01103, EC 3.2.1.22). Catalysed by alpha-galactosidase: melA (ECOPMV1_04579).
- Melibiose <=> D-Glucose. Melibiose + H2O <=> D-Galactose + D-Glucose (R01101, EC 3.2.1.22). Catalysed by alpha-galactosidase: melA.
- D-Gal alpha 1->6D-Gal alpha 1->6D-Glucose <=> D-Galactose. D-Gal alpha 1->6D-Gal alpha 1->6D-Glucose + H2O <=> D-Galactose + Melibiose (R05549, EC 3.2.1.22). Catalysed by alpha-galactosidase: melA.
- Raffinose <=> Stachyose. Stachyose + H2O <=> Raffinose + D-Galactose (R03634, EC 3.2.1.22). Catalysed by alpha-galactosidase: melA.
- sn-Glycerol 3-phosphate <=> Glycerone phosphate. sn-Glycerol 3-phosphate + NAD+ <=> Glycerone phosphate + NADH + H+ (R00842, EC 1.1.1.94). Catalysed by glycerol-3-phosphate dehydrogenase (NAD(P)+): gpsA (ECOPMV1_03944).
- sn-Glycerol 3-phosphate <=> Glycerone phosphate. sn-Glycerol 3-phosphate + NADP+ <=> Glycerone phosphate + NADPH + H+ (R00844, EC 1.1.1.94). Catalysed by glycerol-3-phosphate dehydrogenase (NAD(P)+): gpsA.
- sn-Glycerol 3-phosphate <=> Glycerol. ATP + Glycerol <=> ADP + sn-Glycerol 3-phosphate (R00847, EC 2.7.1.30). Catalysed by glycerol kinase: glpK (ECOPMV1_04325).
- sn-Glycerol 3-phosphate <=> Glycerone phosphate. sn-Glycerol 3-phosphate + FAD <=> Glycerone phosphate + FADH2 (R00848, EC 1.1.5.3). Catalysed by glycerol-3-phosphate dehydrogenase: glpA (ECOPMV1_02401), glpD (ECOPMV1_03732); glycerol-3-phosphate dehydrogenase subunit B: glpB (ECOPMV1_02402); glycerol-3-phosphate dehydrogenase subunit C: glpC (ECOPMV1_02403).
- sn-Glycerol 3-phosphate <=> 1-Acyl-sn-glycerol 3-phosphate. Acyl phosphate + sn-Glycerol 3-phosphate <=> 1-Acyl-sn-glycerol 3-phosphate + Orthophosphate (R12241, EC 2.3.1.275). Catalysed by acyl phosphate:glycerol-3-phosphate acyltransferase: plsY (ECOPMV1_03376).
- 1-Organyl-2-lyso-sn-glycero-3-phosphocholine <=> 1-Radyl-2-acyl-sn-glycero-3-phosphocholine. 1-Radyl-2-acyl-sn-glycero-3-phosphocholine + H2O <=> 1-Organyl-2-lyso-sn-glycero-3-phosphocholine + Carboxylate (R07387, EC 3.1.1.4). Catalysed by phospholipase A1/A2: pldA.
- 1,2-Diacyl-sn-glycerol <=> Phosphatidate. ATP + 1,2-Diacyl-sn-glycerol <=> ADP + Phosphatidate (R02240, EC 2.7.1.107). Catalysed by diacylglycerol kinase (ATP): dgkA (ECOPMV1_04423).
- N-Acetyl-D-glucosamine 6-phosphate <=> D-Glucosamine 6-phosphate. N-Acetyl-D-glucosamine 6-phosphate + H2O <=> D-Glucosamine 6-phosphate + Acetate (R02059, EC 3.5.1.25). Catalysed by N-acetylglucosamine-6-phosphate deacetylase: nagA_1 (ECOPMV1_00683).
- N-Acetyl-D-glucosamine 6-phosphate <=> N-Acetyl-D-mannosamine 6-phosphate (R02087, EC 5.1.3.9). Catalysed by N-acylglucosamine-6-phosphate 2-epimerase: nanE (ECOPMV1_03528).
- N-Acetyl-D-glucosamine 6-phosphate <=> N-Acetylmuramic acid 6-phosphate. (R)-Lactate + N-Acetyl-D-glucosamine 6-phosphate <=> N-Acetylmuramic acid 6-phosphate + H2O (R08555, EC 4.2.1.126). Catalysed by N-acetylmuramic acid 6-phosphate etherase: murQ (ECOPMV1_02629).
- Ethylene glycol <=> Glycolaldehyde. Ethylene glycol + NAD+ <=> Glycolaldehyde + NADH + H+ (R01781, EC 1.1.1.77). Catalysed by lactaldehyde reductase: fucO (ECOPMV1_03056).
- Phytic acid <=> Inositol 1,2,3,5,6-pentakisphosphate. Phytic acid + H2O <=> Inositol 1,2,3,5,6-pentakisphosphate + Orthophosphate (R03372, EC 3.1.3.26). Catalysed by 4-phytase / acid phosphatase: appA_1.
- Lactosylceramide <=> Globotriaosylceramide. H2O + Globotriaosylceramide <=> D-Galactose + Lactosylceramide (R05961, EC 3.2.1.22). Catalysed by alpha-galactosidase: melA.
- 5-Dehydro-4-deoxy-D-glucuronate <=> (4S)-4,6-Dihydroxy-2,5-dioxohexanoate (R04383, EC 5.3.1.17). Catalysed by 4-deoxy-L-threo-5-hexosulose-uronate ketol-isomerase: kduI (ECOPMV1_03133).
- Ethanolamine <=> Acetaldehyde. Ethanolamine <=> Acetaldehyde + Ammonia (R00749, EC 4.3.1.7). Catalysed by ethanolamine ammonia-lyase large subunit: eutB (ECOPMV1_02641); ethanolamine ammonia-lyase small subunit: eutC (ECOPMV1_02640); ethanolamine utilization protein EutA: ECOPMV1_02642.
- CDP-diacylglycerol <=> Phosphatidylglycerophosphate. CDP-diacylglycerol + sn-Glycerol 3-phosphate <=> CMP + Phosphatidylglycerophosphate (R01801, EC 2.7.8.5). Catalysed by CDP-diacylglycerol---glycerol-3-phosphate 3-phosphatidyltransferase: pgsA (ECOPMV1_02002).
- Phosphatidylglycerophosphate <=> Phosphatidylglycerol. Phosphatidylglycerophosphate + H2O <=> Phosphatidylglycerol + Orthophosphate (R02029, EC 3.1.3.27). Catalysed by phosphatidylglycerophosphatase A: pgpA (ECOPMV1_00404); phosphatidylglycerophosphatase B: pgpB (ECOPMV1_01476).
- Cardiolipin <=> Phosphatidylglycerol. 2 Phosphatidylglycerol <=> Cardiolipin + Glycerol (R07390, EC 2.7.8.-). Catalysed by cardiolipin synthase A/B: ybhO_1 (ECOPMV1_00792), cls (ECOPMV1_01382).
- Cardiolipin <=> Phosphatidylglycerol. Phosphatidylglycerol + Phosphatidylethanolamine <=> Cardiolipin + Ethanolamine (R11062, EC 2.7.8.-). Catalysed by cardiolipin synthase C: ybhO_2 (ECOPMV1_01125).
- D-Glucose 6-phosphate <=> D-Glucose. ATP + D-Glucose <=> ADP + D-Glucose 6-phosphate (R00299, EC 2.7.1.2). Catalysed by glucokinase: glk.
- D-Glucose 6-phosphate <=> D-Fructose 6-phosphate (R00771, EC 5.3.1.9). Catalysed by glucose-6-phosphate isomerase: pgi.
- Lactosylceramide <=> Glucosylceramide. Lactosylceramide + H2O <=> Glucosylceramide + D-Galactose (R03355, EC 3.2.1.23). Catalysed by beta-galactosidase: lacZ.
- Glutathione <=> Cys-Gly. Glutathione + H2O <=> Cys-Gly + L-Glutamate (R00494, EC 3.4.19.13). Catalysed by gamma-glutamyltranspeptidase / glutathione hydrolase: ggt (ECOPMV1_03761).
- Cys-Gly <=> Glycine + L-Cysteine. Cys-Gly + H2O <=> L-Cysteine + Glycine (R00899, EC 3.4.11.1, 3.4.11.2, 3.4.11.23, 3.4.13.-). Catalysed by leucyl aminopeptidase: pepA (ECOPMV1_04728); aminopeptidase N: pepN (ECOPMV1_00969); dipeptidase D: pepD (ECOPMV1_00267); PepB aminopeptidase: pepB (ECOPMV1_02708).
- Glutathione <=> (5-L-Glutamyl)-L-amino acid. Glutathione + L-Amino acid <=> Cys-Gly + (5-L-Glutamyl)-L-amino acid (R01262, EC 2.3.2.2). Catalysed by gamma-glutamyltranspeptidase / glutathione hydrolase: ggt.
- Glutathione <=> R-S-Glutathione. RX + Glutathione <=> Halide + R-S-Glutathione (R03522, EC 2.5.1.18). Catalysed by glutathione S-transferase: gstB_1 (ECOPMV1_00840), gstA (ECOPMV1_01730), yfcF (ECOPMV1_02460).
- R-S-Glutathione <=> R-S-Cysteinylglycine. R-S-Glutathione + H2O <=> R-S-Cysteinylglycine + L-Glutamate (R03916, EC 2.3.2.2). Catalysed by gamma-glutamyltranspeptidase / glutathione hydrolase: ggt.
- R-S-Cysteinylglycine <=> S-Substituted L-cysteine. R-S-Cysteinylglycine + H2O <=> S-Substituted L-cysteine + Glycine (R04951, EC 3.4.11.1, 3.4.11.2, 3.4.11.23, 3.4.13.-). Catalysed by leucyl aminopeptidase: pepA; aminopeptidase N: pepN; dipeptidase D: pepD; PepB aminopeptidase: pepB.
- Glutathione disulfide <=> Glutathione. 2 Glutathione + NADP+ <=> Glutathione disulfide + NADPH + H+ (R00115, EC 1.8.1.7). Catalysed by glutathione reductase (NADPH): gor (ECOPMV1_03823).
- Glutathione <=> 5-Oxoproline + Cys-Gly. Glutathione <=> Cys-Gly + 5-Oxoproline (R11861, EC 4.3.2.7). Catalysed by glutathione-specific gamma-glutamylcyclotransferase: ECOPMV1_01349.
- Glutathione disulfide <=> Glutathione. Hydrogen peroxide + 2 Glutathione <=> Glutathione disulfide + 2 H2O (R00274, EC 1.11.1.9). Catalysed by glutathione peroxidase: bsaA (ECOPMV1_01809).
- L-Fucose <=> L-Fuculose (R03163, EC 5.3.1.25, 5.3.1.3). Catalysed by L-fucose/D-arabinose isomerase: fucI (ECOPMV1_03059).
- L-Fuculose <=> L-Fuculose 1-phosphate. ATP + L-Fuculose <=> ADP + L-Fuculose 1-phosphate (R03241, EC 2.7.1.51). Catalysed by L-fuculokinase: fucK_1 (ECOPMV1_03060).
- L-Fuculose 1-phosphate <=> Glycerone phosphate. L-Fuculose 1-phosphate <=> Glycerone phosphate + (S)-Lactaldehyde (R02262, EC 4.1.2.17). Catalysed by L-fuculose-phosphate aldolase: fucA_2.
- Pyridoxal <=> Pyridoxal phosphate. Pyridoxal phosphate + H2O <=> Pyridoxal + Orthophosphate (R00173, EC 3.1.3.74). Catalysed by pyridoxal phosphatase: ywpJ (ECOPMV1_00769); sugar-phosphatase / pyridoxal phosphatase: cof_2.
- (R,R)-Tartaric acid <=> Oxaloacetate. (R,R)-Tartaric acid <=> Oxaloacetate + H2O (R00339, EC 4.2.1.32). Catalysed by L(+)-tartrate dehydratase alpha subunit: ttdA_2 (ECOPMV1_03379); L(+)-tartrate dehydratase beta subunit: ttdB (ECOPMV1_03380).
- 4-Hydroxy-2-oxoglutarate <=> Glyoxylate. 4-Hydroxy-2-oxoglutarate <=> Pyruvate + Glyoxylate (R00470, EC 4.1.3.42). Catalysed by 2-dehydro-3-deoxyphosphogluconate aldolase / (4S)-4-hydroxy-2-oxoglutarate aldolase: eda.
- L-Asparagine <=> L-Aspartate. ATP + L-Aspartate + Ammonia <=> AMP + Diphosphate + L-Asparagine (R00483, EC 6.3.1.1). Catalysed by aspartate--ammonia ligase: asnA (ECOPMV1_04082).
- L-Asparagine <=> L-Aspartate. L-Asparagine + H2O <=> L-Aspartate + Ammonia (R00485, EC 3.5.1.1). Catalysed by L-asparaginase: ansA (ECOPMV1_01864), ansB (ECOPMV1_03230); L-asparaginase / beta-aspartyl-peptidase: iaaA (ECOPMV1_00830).
- L-Asparagine <=> L-Aspartate. ATP + L-Aspartate + L-Glutamine + H2O <=> AMP + Diphosphate + L-Asparagine + L-Glutamate (R00578, EC 6.3.5.4). Catalysed by asparagine synthase (glutamine-hydrolysing): asnB (ECOPMV1_00680).
- ITP <=> IDP. ITP + H2O <=> IDP + Orthophosphate (R00719, EC 3.6.1.73). Catalysed by inosine/xanthosine triphosphatase: yjjX (ECOPMV1_04856).
- ITP <=> IMP. ITP + H2O <=> IMP + Diphosphate (R00720, EC 3.6.1.66). Catalysed by XTP/dITP diphosphohydrolase: rdgB; nucleoside triphosphate diphosphatase: mazG.
- ITP <=> IDP. ATP + IDP <=> ADP + ITP (R00722, EC 2.7.4.6). Catalysed by nucleoside-diphosphate kinase: ndk.
- Ethanol <=> Acetaldehyde. Ethanol + NADP+ <=> Acetaldehyde + NADPH + H+ (R00746, EC 1.1.1.2). Catalysed by alcohol/geraniol dehydrogenase (NADP+): adhC (ECOPMV1_04737); alcohol dehydrogenase (NADP+): yahK (ECOPMV1_00332).
- Ethanol <=> Acetaldehyde. Ethanol + NAD+ <=> Acetaldehyde + NADH + H+ (R00754, EC 1.1.1.1). Catalysed by S-(hydroxymethyl)glutathione dehydrogenase / alcohol dehydrogenase: frmA; alcohol dehydrogenase: eutG (ECOPMV1_02644); acetaldehyde dehydrogenase / alcohol dehydrogenase: adhE_1; alcohol dehydrogenase, propanol-preferring: adhP; alcohol dehydrogenase: adhB.
- D-Sorbitol <=> D-Fructose. D-Sorbitol + NAD+ <=> D-Fructose + NADH + H+ (R00875, EC 1.1.1.14). Catalysed by L-iditol 2-dehydrogenase: gutB_2.
- D-Ribose <=> D-Ribose 5-phosphate. ATP + D-Ribose <=> ADP + D-Ribose 5-phosphate (R01051, EC 2.7.1.15). Catalysed by ribokinase: rbsK_2 (ECOPMV1_04090).
- ADP-ribose <=> D-Ribose 5-phosphate. ADP-ribose + H2O <=> AMP + D-Ribose 5-phosphate (R01054, EC 3.6.1.13, 3.6.1.-). Catalysed by ADP-ribose diphosphatase: nudF (ECOPMV1_03348); ADP compounds hydrolase: nudE (ECOPMV1_03703).
- Butanal <=> Butanoyl-CoA. Butanal + CoA + NAD+ <=> Butanoyl-CoA + NADH + H+ (R01172, EC 1.2.1.10). Catalysed by acetaldehyde dehydrogenase / alcohol dehydrogenase: adhE_1.
- 2-Oxosuccinamate <=> Oxaloacetate. 2-Oxosuccinamate + H2O <=> Oxaloacetate + Ammonia (R00348, EC 3.5.1.3). Catalysed by omega-amidase: ramA_1.
- Phenyllactate <=> Phenylpyruvate. Phenyllactate + NAD+ <=> Phenylpyruvate + NADH + H+ (R01370, EC 1.1.1.237). Catalysed by hydroxycarboxylate dehydrogenase B: ybiC (ECOPMV1_00803).
- Phenyllactate <=> Phenylpyruvate. Phenyllactate + NADP+ <=> Phenylpyruvate + NADPH + H+ (R01371, EC 1.1.1.237). Catalysed by hydroxycarboxylate dehydrogenase B: ybiC.
- Acyl-[acyl-carrier protein] <=> trans-2,3-Dehydroacyl-[acyl-carrier protein]. Acyl-[acyl-carrier protein] + NADP+ <=> trans-2,3-Dehydroacyl-[acyl-carrier protein] + NADPH + H+ (R01404, EC 1.3.1.10). Catalysed by enoyl-[acyl-carrier protein] reductase I: fabI.
- 5-Methylcytosine <=> Thymine. 5-Methylcytosine + H2O <=> Thymine + Ammonia (R01411, EC 3.5.4.1). Catalysed by cytosine/creatinine deaminase: codA.
- D-Xylose <=> D-Xylulose (R01432, EC 5.3.1.5). Catalysed by xylose isomerase: xylA.
- Cob(I)alamin <=> Cobamide coenzyme. ATP + Cob(I)alamin <=> Triphosphate + Cobamide coenzyme (R01492, EC 2.5.1.154, 2.5.1.17). Catalysed by ethanolamine utilization cobalamin adenosyltransferase: ECOPMV1_02650; cob(I)alamin adenosyltransferase: btuR.
- Deoxycytidine <=> dCMP. dCMP + H2O <=> Deoxycytidine + Orthophosphate (R01664, EC 3.1.3.5, 3.1.3.89, 3.1.3.-). Catalysed by 5'-nucleotidase: nagD; 5'/3'-nucleotidase: surE; 5'-nucleotidase: ECOPMV1_00523, ECOPMV1_04437; 5'-deoxynucleotidase: yfbR; pyrimidine 5'-nucleotidase: yjjG; 5'-nucleotidase / UDP-sugar diphosphatase: ushA.
- Butanoic acid <=> Butanoyl-CoA. Butanoyl-CoA + Acetate <=> Butanoic acid + Acetyl-CoA (R01179, EC 2.8.3.8). Catalysed by acetate CoA/acetoacetate CoA-transferase alpha subunit: atoD_2; acetate CoA/acetoacetate CoA-transferase beta subunit: atoA; acetate CoA-transferase: atoD_1.
- Pyridoxal <=> Pyridoxine. Pyridoxine + NADP+ <=> Pyridoxal + NADPH + H+ (R01708, EC 1.1.1.65). Catalysed by pyridoxine 4-dehydrogenase: ydbC (ECOPMV1_01555).
- Pyridoxal <=> Pyridoxamine. Pyridoxamine + H2O + Oxygen <=> Pyridoxal + Ammonia + Hydrogen peroxide (R01710, EC 1.4.3.5). Catalysed by pyridoxamine 5'-phosphate oxidase: pdxH.
- Pyridoxal <=> Pyridoxine. Pyridoxine + Oxygen <=> Pyridoxal + Hydrogen peroxide (R01711, EC 1.4.3.5). Catalysed by pyridoxamine 5'-phosphate oxidase: pdxH.
- (R)-S-Lactoylglutathione <=> (R)-Lactate. (R)-S-Lactoylglutathione + H2O <=> Glutathione + (R)-Lactate (R01736, EC 3.1.2.6). Catalysed by hydroxyacylglutathione hydrolase: gloB (ECOPMV1_00220), ECOPMV1_00964.
- 2-Keto-D-gluconic acid <=> D-Gluconic acid. D-Gluconic acid + NADP+ <=> 2-Keto-D-gluconic acid + NADPH + H+ (R01739, EC 1.1.1.215). Catalysed by glyoxylate/hydroxypyruvate/2-ketogluconate reductase: ghrB.
- O-Acetyl-L-homoserine <=> L-Homoserine. Acetyl-CoA + L-Homoserine <=> CoA + O-Acetyl-L-homoserine (R01776, EC 2.3.1.31). Catalysed by homoserine O-succinyltransferase/O-acetyltransferase: metA.
- Quinate <=> 3-Dehydroquinate. Quinate + NAD+ <=> 3-Dehydroquinate + NADH + H+ (R01872, EC 1.1.1.282). Catalysed by quinate/shikimate dehydrogenase: ydiB.
- Glutathionylspermidine <=> Spermidine + Glutathione. ATP + Glutathione + Spermidine <=> ADP + Orthophosphate + Glutathionylspermidine (R01917, EC 6.3.1.8). Catalysed by glutathionylspermidine amidase/synthetase: gsp_1 (ECOPMV1_03293).
- Glutathionylspermidine <=> Spermidine + Glutathione. Glutathionylspermidine + H2O <=> Glutathione + Spermidine (R01918, EC 3.5.1.78). Catalysed by glutathionylspermidine amidase/synthetase: gsp_1.
- O-Acetyl-L-homoserine <=> L-Homocysteine. O-Acetyl-L-homoserine + Thiosulfate + Thioredoxin + H+ <=> L-Homocysteine + Sulfite + Thioredoxin disulfide + Acetate (R02026). Catalysed by cystathionine gamma-synthase: metB.
- Mannitol <=> D-Mannitol 1-phosphate. D-Mannitol 1-phosphate + H2O <=> Mannitol + Orthophosphate (R02167, EC 3.1.3.22). Catalysed by mannitol-1-/sugar-/sorbitol-6-phosphatase: yfbT (ECOPMV1_02452); mannitol-1-/sugar-/sorbitol-6-/2-deoxyglucose-6-phosphatase: yniC (ECOPMV1_01826).
- D-Mannitol 1-phosphate <=> D-Fructose 6-phosphate. D-Mannitol 1-phosphate + NAD+ <=> D-Fructose 6-phosphate + NADH + H+ (R00758, EC 1.1.1.17). Catalysed by mannitol-1-phosphate 5-dehydrogenase: mtlD (ECOPMV1_03932).
- Propane-1,2-diol <=> (S)-Lactaldehyde. Propane-1,2-diol + NAD+ <=> (S)-Lactaldehyde + NADH + H+ (R02257, EC 1.1.1.77). Catalysed by lactaldehyde reductase: fucO.
- (S)-Lactaldehyde <=> (S)-Lactate. (S)-Lactaldehyde + NAD+ + H2O <=> (S)-Lactate + NADH + H+ (R01446, EC 1.2.1.22). Catalysed by lactaldehyde dehydrogenase / glycolaldehyde dehydrogenase: aldA.
- (S)-Lactaldehyde <=> Methylglyoxal. (S)-Lactaldehyde + NAD+ <=> Methylglyoxal + NADH + H+ (R10715, EC 1.1.1.6). Catalysed by glycerol dehydrogenase: gldA_2, dhaD.
- Arachidonate <=> Phosphatidylcholine. Phosphatidylcholine + H2O <=> 1-Acyl-sn-glycero-3-phosphocholine + Arachidonate (R01317, EC 3.1.1.4). Catalysed by phospholipase A1/A2: pldA.
- Nicotinamide-beta-riboside <=> Nicotinamide. Nicotinamide-beta-riboside + Orthophosphate <=> Nicotinamide + alpha-D-Ribose 1-phosphate (R02294, EC 2.4.2.1). Catalysed by purine-nucleoside phosphorylase: xapA; purine-nucleoside phosphorylase: deoD.
- Nicotinamide-beta-riboside <=> Nicotinamide D-ribonucleotide. Nicotinamide D-ribonucleotide + H2O <=> Nicotinamide-beta-riboside + Orthophosphate (R02323, EC 3.1.3.5). Catalysed by 5'-nucleotidase: nagD; 5'/3'-nucleotidase: surE; 5'-nucleotidase / UDP-sugar diphosphatase: ushA.
- Nicotinamide D-ribonucleotide <=> NAD+. NAD+ + H2O <=> AMP + Nicotinamide D-ribonucleotide (R00103, EC 3.6.1.22, 3.6.1.9). Catalysed by NAD+ diphosphatase: nudC; nucleoside triphosphate diphosphatase: mazG.
- Nicotinamide D-ribonucleotide <=> NAD+. ATP + Nicotinamide D-ribonucleotide <=> Diphosphate + NAD+ (R00137, EC 2.7.7.1, 2.7.7.18). Catalysed by nicotinate-nucleotide adenylyltransferase: nadD; HTH-type transcriptional regulator, transcriptional repressor of NAD biosynthesis genes: nadR_1, nadR_2.
- Nicotinamide D-ribonucleotide <=> Nicotinate D-ribonucleotide. Nicotinamide D-ribonucleotide + H2O <=> Nicotinate D-ribonucleotide + Ammonia (R02322, EC 3.5.1.42). Catalysed by nicotinamide-nucleotide amidase: ygaD (ECOPMV1_02956).
- Nicotinamide-beta-riboside <=> Nicotinamide D-ribonucleotide. ATP + Nicotinamide-beta-riboside <=> ADP + Nicotinamide D-ribonucleotide (R02324, EC 2.7.1.22). Catalysed by HTH-type transcriptional regulator, transcriptional repressor of NAD biosynthesis genes: nadR_1, nadR_2.
- L-Rhamnose <=> L-Rhamnulose (R02437, EC 5.3.1.14). Catalysed by L-rhamnose isomerase: rhaA (ECOPMV1_04263).
- L-Rhamnulose <=> L-Rhamnulose 1-phosphate. ATP + L-Rhamnulose <=> ADP + L-Rhamnulose 1-phosphate (R03014, EC 2.7.1.5). Catalysed by rhamnulokinase: rhaB.
- L-Rhamnulose 1-phosphate <=> Glycerone phosphate. L-Rhamnulose 1-phosphate <=> Glycerone phosphate + (S)-Lactaldehyde (R02263, EC 4.1.2.19). Catalysed by rhamnulose-1-phosphate aldolase: rhaD.
- L-Rhamnonate <=> 2-Dehydro-3-deoxy-L-rhamnonate. L-Rhamnonate <=> 2-Dehydro-3-deoxy-L-rhamnonate + H2O (R03774, EC 4.2.1.90). Catalysed by L-rhamnonate dehydratase: rhmD (ECOPMV1_02408).
- 2-Dehydro-3-deoxy-L-rhamnonate <=> (S)-Lactaldehyde. 2-Dehydro-3-deoxy-L-rhamnonate <=> (S)-Lactaldehyde + Pyruvate (R02261, EC 4.1.2.53). Catalysed by 2-dehydro-3-deoxy-L-rhamnonate aldolase: rhmA (ECOPMV1_02406).
- Deoxycytidine <=> Deoxyuridine. Deoxycytidine + H2O <=> Deoxyuridine + Ammonia (R02485, EC 3.5.4.5). Catalysed by cytidine deaminase: cdd.
- Deoxyuridine <=> dUMP. ATP + Deoxyuridine <=> ADP + dUMP (R02099, EC 2.7.1.21). Catalysed by thymidine kinase: tdk.
- Deoxyuridine <=> dUMP. dUMP + H2O <=> Deoxyuridine + Orthophosphate (R02102, EC 3.1.3.5, 3.1.3.89, 3.1.3.-). Catalysed by 5'-nucleotidase: nagD; 5'/3'-nucleotidase: surE; 5'-nucleotidase: ECOPMV1_00523, ECOPMV1_04437; 5'-deoxynucleotidase: yfbR; pyrimidine 5'-nucleotidase: yjjG; 5'-nucleotidase / UDP-sugar diphosphatase: ushA.
